ModelinRefCondition_glx_c (bgoli/cbmpy-dev): Anaplerotic Reactions
Organism: an organism or community that the file does not name
3 reactions.
The model file names no subsystems; reactions are grouped by the subsystem or pathway that their identifiers have in BiGG, VMH, KEGG or MetaCyc, so a group may be only a fragment of its pathway.

reaction | equation | compartment | EC | gene rule | PMID
PPC: phosphoenolpyruvate carboxylase | CO2 + H2O + Phosphoenolpyruvate => H+ + Phosphate + Oxaloacetate | cytosol | 4.1.1.31 | - | -
PPA: inorganic diphosphatase | H2O + Diphosphate => H+ + 2 Phosphate | cytosol | 3.6.1.1 | - | -
ME1: malic enzyme (NAD) | Nicotinamide adenine dinucleotide phosphate + L-Malate => CO2 + Nicotinamide adenine dinucleotide phosphate - reduced + Pyruvate | cytosol | 1.1.1.38, 1.1.1.39 | - | -